Pseudomonas_aeruginosa_W91453_SEED_model (liaochen1988/Source_code_for_Pseudomonas_Metabolomics_Paper): Tyrosine metabolism
Organism: Pseudomonas aeruginosa
14 reactions and 17 genes.
The model file names no subsystems; reactions are grouped by the subsystem or pathway that their identifiers have in BiGG, VMH, KEGG or MetaCyc, so a group may be only a fragment of its pathway.

1. rxn01203, EC 4.1.2.-
   2,4-Dihydroxyhept-2-enedioate → Pyruvate + 4-Oxobutanoate  (cytosol_0)
   Genes: fig|287.6639.peg.867

2. Homogentisate:oxygen 1,2-oxidoreductase (decyclizing), EC 1.13.11.5
   O2 + Homogentisate ⇌ H+ + 4-Maleylacetoacetate  (cytosol_0)
   Genes: fig|287.6639.peg.3666

3. 3-Hydroxyphenylacetate,NADH:oxygen oxidoreductase (3-hydroxylating), EC 1.14.13.3, 1.14.14.9
   NADH + O2 + H+ + 3-Hydroxyphenylacetate → H2O + NAD + Homoprotocatechuate  (cytosol_0)
   Genes: fig|287.6639.peg.911 or fig|287.6639.peg.3344

4. 3,4-Dihydroxyphenylacetate:oxygen 2,3-oxidoreductase (decyclizing), EC 1.13.11.15
   O2 + Homoprotocatechuate → H+ + 5-Carboxymethyl-2-hydroxymuconic semialdehyde  (cytosol_0)
   Genes: fig|287.6639.peg.871 or fig|287.6639.peg.871

5. 5-carboxymethyl-2-hydroxymuconic-semialdehyde:NAD+ oxidoreductase, EC 1.1.1.312, 1.2.1.45, 1.2.1.60
   H2O + NAD + 5-Carboxymethyl-2-hydroxymuconic semialdehyde → NADH + 2 H+ + 5-Carboxymethyl-2-hydroxymuconate  (cytosol_0)
   Genes: fig|287.6639.peg.872

6. 5 Carboxymethyl 2 hydroxymuconate delta2 delta4 2 oxo delta3 isomerase, EC 5.3.3.10
   5-Carboxymethyl-2-hydroxymuconate ⇌ 5-Carboxy-2-oxohept-3-enedioate  (cytosol_0)
   Genes: fig|287.6639.peg.870

7. 5-Oxopent-3-ene-1,2,5-tricarboxylate carboxy-lyase, EC 4.1.1.68
   H+ + 5-Carboxy-2-oxohept-3-enedioate → CO2 + 2-Hydroxyhepta-2,4-dienedioate  (cytosol_0)
   Genes: fig|287.6639.peg.874

8. rxn02885, EC 5.3.2.M1, 5.3.3.-
   2-Hydroxyhepta-2,4-dienedioate → 2-Oxohept-3-enedioate  (cytosol_0)
   Genes: fig|287.6639.peg.873

9. L tyrosine carboxy lyase tyramine forming, EC 4.1.1.25, 4.1.1.28
   H+ + L-Tyrosine → CO2 + Tyramine  (cytosol_0)
   Genes: fig|287.6639.peg.1425

10. rxn02883, EC 4.2.1.-
   2,4-Dihydroxyhept-2-enedioate → H2O + 2-Oxohept-3-enedioate  (cytosol_0)
   Genes: fig|287.6639.peg.868

11. 4-hydroxyphenylacetate,NADH:oxygen oxidoreductase (3-hydroxylating), EC 1.14.13.3, 1.14.14.9
   NADH + O2 + H+ + 4-Hydroxyphenylacetate → H2O + NAD + Homoprotocatechuate  (cytosol_0)
   Genes: fig|287.6639.peg.3344 or fig|287.6639.peg.911

12. 3 4 Dihydroxy L phenylalanine carboxy lyase, EC 4.1.1.25, 4.1.1.28
   H+ + L-Dopa ⇌ CO2 + Dopamine  (cytosol_0)
   Genes: fig|287.6639.peg.1425

13. Gentisate:oxygen 1,2-oxidoreductase (decyclizing), EC 1.13.11.4
   O2 + Gentisate ⇌ H+ + Maleylpyruvate  (cytosol_0)
   Genes: fig|287.6639.peg.3114

14. 3,4-Dihydroxyphenylethyleneglycol:NAD+ oxidoreductase, EC 1.1.1.1
   NAD + 3,4-Dihydroxyphenylethyleneglycol ⇌ NADH + H+ + 3,4-Dihydroxymandelaldehyde  (cytosol_0)
   Genes: fig|287.6639.peg.3684 or fig|287.6639.peg.6672 or fig|287.6639.peg.6391 or fig|287.6639.peg.4564 or fig|287.6639.peg.3324